Citric Acid Cycle in Saccharomyces cerevisiae S288C
Subsystem of Results_151012_ethanol_0.25_iMM904_NADcorrected_1127_FTHFLm_g_m_n_c (tlawrence3/Tasmanian-Devil), a genome-scale metabolic model of Saccharomyces cerevisiae S288C. It holds 15 reactions and 23 genes.
The model file names no subsystems; reactions are grouped by the subsystem or pathway that their identifiers have in BiGG, VMH, KEGG or MetaCyc, so a group may be only a fragment of its pathway.

reaction | equation | compartment | EC | gene rule | PMID
Aconitate hydratase | Citrate <-> Isocitrate | cytosol | 4.2.1.3 | ACO1 [YLR304C] | -
R_ICDHy | Isocitrate -> 2_Oxoglutarate + CO2 | cytosol | - | IDP2 [YLR174W] | -
Fumarase | Fumarate <-> L_Malate | cytosol | 4.2.1.2 | FUM1 [YPL262W] | -
Malate dehydrogenase | L_Malate <-> Oxaloacetate | cytosol | 1.1.1.299, 1.1.1.37 | MDH2 [YOL126C] | -
Succinate dehydrogenase | Succinate <-> Fumarate | mitochondrion | 1.3.5.1 | (SDH3 [YKL141W] and SDH1 [YKL148C] and SDH2 [YLL041C] and SHH4 [YLR164W]) or (SDH4 [YDR178W] and SDH1 [YKL148C] and SDH2 [YLL041C] and SHH3 [YMR118C]) or (SDH4 [YDR178W] and SDH9 [YJL045W] and SDH3 [YKL141W] and SDH2 [YLL041C]) or (SDH4 [YDR178W] and SDH3 [YKL141W] and SDH1 [YKL148C] and SDH2 [YLL041C]) | -
Fumarase  mitochondrial | Fumarate <-> L_Malate | mitochondrion | 4.2.1.2 | FUM1 [YPL262W] | -
Malate dehydrogenase  mitochondrial | L_Malate <-> Oxaloacetate | mitochondrion | 1.1.1.299, 1.1.1.37 | MDH1 [YKL085W] | -
Citrate synthase | Acetyl_CoA + Oxaloacetate -> Citrate + Coenzyme_A | mitochondrion | 2.3.3.1, 2.3.3.16, 2.3.3.3 | CIT1 [YNR001C] or CIT3 [YPR001W] | -
Aconitate hydratase | Citrate <-> Isocitrate | mitochondrion | 4.2.1.3 | ACO1 [YLR304C] or ACO2 [YJL200C] | -
Isocitrate dehydrogenase  NAD | Isocitrate -> 2_Oxoglutarate + CO2 | mitochondrion | 1.1.1.286, 1.1.1.41 | IDH1 [YNL037C] and IDH2 [YOR136W] | -
Oxoglutarate dehydrogenase  lipoamide | 2_Oxoglutarate + Lipoamide <-> CO2 + S_Succinyldihydrolipoamide | mitochondrion | 1.2.4.2 | KGD1 [YIL125W] and KGD2 [YDR148C] and LPD1 [YFL018C] | -
Oxoglutarate dehydrogenase  dihydrolipoamide S succinyltransferase | Coenzyme_A + S_Succinyldihydrolipoamide -> Dihydrolipoamide + Succinyl_CoA | mitochondrion | 2.3.1.61 | KGD1 [YIL125W] and KGD2 [YDR148C] and LPD1 [YFL018C] | -
Succinate  CoA ligase  ADP forming | Coenzyme_A + Succinate <-> Succinyl_CoA | mitochondrion | 6.2.1.5 | LSC2 [YGR244C] and LSC1 [YOR142W] | -
Isocitrate dehydrogenase  NADP | Isocitrate -> 2_Oxoglutarate + CO2 | mitochondrion | 1.1.1.42 | IDP1 [YDL066W] | -
Succinate dehydrogenase  ubiquinone 6   mitochondrial | Ubiquinone_6 + Succinate <-> Fumarate + Ubiquinol_6 | mitochondrion | 1.3.5.1 | (SDH4 [YDR178W] and SDH3 [YKL141W] and SDH1 [YKL148C] and SDH2 [YLL041C]) or (SDH3 [YKL141W] and SDH1 [YKL148C] and SDH2 [YLL041C] and SHH4 [YLR164W]) or (SDH4 [YDR178W] and SDH1 [YKL148C] and SDH2 [YLL041C] and SHH3 [YMR118C]) or (SDH4 [YDR178W] and SDH9 [YJL045W] and SDH3 [YKL141W] and SDH2 [YLL041C]) | -